Cardiolipin Biosynthesis CL(15:1(11Z)/15:1(11Z)/16:0/16:1(9Z)) (PW011826)

Organism: Saccharomyces cerevisiae S288C
Source: YMDB

Proteins:
Probable 1-acyl-sn-glycerol-3-phosphate acyltransferase (SLC1, YDL052C, P33333); Glycerol-3-phosphate O-acyltransferase 1 (GPT1, YBL011W, P32784); Glycerol-3-phosphate O-acyltransferase 2 (GPT2, YKR067W, P36148); Lysophospholipid acyltransferase (ALE1, YOR175C, Q08548); CDP-diacylglycerol--glycerol-3-phosphate 3-phosphatidyltransferase (PGS1, YCL004W, P25578); Phosphatidate cytidylyltransferase (CDS1, YBR029C, P38221); Cardiolipin synthase (CRD1, YDL142C, Q07560); Lipase 5 (TGL5, YOR081C, Q12043); Lipase 4 (TGL4, YKR089C, P36165); Phosphatidylglycerophosphatase GEP4, mitochondrial (GEP4, YHR100C, P38812); Taz1p (N1NWI7); Cld1p (N1P9W4); Mitochondrial distribution and morphology protein 35 (MDM35, YKL053C-A, O60200); Mitochondrial distribution and morphology protein 10 (MDM10, YAL010C, P18409); Maintenance of mitochondrial morphology protein 1 (MMM1, YLL006W, P41800); Mitochondrial distribution and morphology protein 34 (MDM34, YGL219C, P53083); Phosphatidate cytidylyltransferase, mitochondrial (TAM41, YGR046W, P53230); Protein UPS1, mitochondrial (UPS1, YLR193C, Q05776); Lysophosphatidic acid:oleoyl-CoA acyltransferase 1 (LOA1, YPR139C, Q06508); Mitochondrial distribution and morphology protein 12 (MDM12, YOL009C, Q92328)

Metabolites:
Coenzyme A; Glycerol 3-phosphate; Pyrophosphate; LPA(16:0/0:0); Cytidine triphosphate; Palmityl-CoA; Dihydroxyacetone phosphate; Cytidine monophosphate; NADPH; NADP; hexadec-2-enoyl-CoA; palmitoyl-CoA; hydron; water; phosphate; PA(16:0/16:1(9Z)); CL(15:1(11Z)/15:1(11Z)/16:0/16:1(9Z)); 1-MLCL(0:0/16:0/16:0/16:0); 2-MLCL(16:0/16:0/16:0/0:0); CDP-DG(15:1(11Z)/15:1(11Z)); CDP-DG(16:0/16:1(9Z)); PA(15:1(11Z)/15:1(11Z)); PGP(15:1(11Z)/15:1(11Z)); PG(15:1(11Z)/15:1(11Z)); Glycerone phosphate

Reactions of these enzymes among the pathway's metabolites:
1. PA(15:1(11Z)/15:1(11Z)) + Hydrogen Ion + Cytidine triphosphate => Pyrophosphate + CDP-DG(15:1(11Z)/15:1(11Z)); enzyme: Phosphatidate cytidylyltransferase (CDS1), Phosphatidate cytidylyltransferase, mitochondrial (TAM41)
2. CDP-DG(15:1(11Z)/15:1(11Z)) + Glycerol 3-phosphate => PGP(15:1(11Z)/15:1(11Z)) + Hydrogen Ion + Cytidine monophosphate; enzyme: CDP-diacylglycerol--glycerol-3-phosphate 3-phosphatidyltransferase (PGS1)
3. PGP(15:1(11Z)/15:1(11Z)) + Water => Phosphate + PG(15:1(11Z)/15:1(11Z)); enzyme: Phosphatidylglycerophosphatase GEP4, mitochondrial (GEP4)
4. PA(16:0/16:1(9Z)) + Hydrogen Ion + Cytidine triphosphate => Pyrophosphate + CDP-DG(16:0/16:1(9Z)); enzyme: Phosphatidate cytidylyltransferase (CDS1), Phosphatidate cytidylyltransferase, mitochondrial (TAM41)
5. PG(15:1(11Z)/15:1(11Z)) + CDP-DG(16:0/16:1(9Z)) => Cytidine monophosphate + Hydrogen Ion + CL(15:1(11Z)/15:1(11Z)/16:0/16:1(9Z)); enzyme: Cardiolipin synthase (CRD1)
6. CL(15:1(11Z)/15:1(11Z)/16:0/16:1(9Z)) => 1-MLCL(0:0/16:0/16:0/16:0); enzyme: Cld1p (N1P9W4)
7. 2-MLCL(16:0/16:0/16:0/0:0) => CL(15:1(11Z)/15:1(11Z)/16:0/16:1(9Z)); enzyme: Taz1p (N1NWI7)